A KEGG organism pathway
Organism: Klebsiella ornithinolytica B6 (Prokaryotes > Bacteria > Enterobacteria > Klebsiella)
Derived from the reference map by orthology, which does not show that the pathway is active here.

Reaction sequence 1:
Step 1: Pyruvate => (S)-2-Acetolactate. (S)-2-Acetolactate + CO2 <=> 2 Pyruvate (R00226, EC 2.2.1.6). Catalysed by acetolactate synthase I/II/III large subunit: RORB6_04585, RORB6_14830, RORB6_18020, RORB6_18875, RORB6_22715; acetolactate synthase I/III small subunit: ilvH (RORB6_14825), RORB6_18880; acetolactate synthase II small subunit: ilvM (RORB6_18015).
Step 2: (S)-2-Acetolactate <=> 3-Hydroxy-3-methyl-2-oxobutanoic acid (R05071, EC 1.1.1.86). Catalysed by ketol-acid reductoisomerase: RORB6_17990.
Step 3: 3-Hydroxy-3-methyl-2-oxobutanoic acid <=> (R)-2,3-Dihydroxy-3-methylbutanoate. (R)-2,3-Dihydroxy-3-methylbutanoate + NADP+ <=> 3-Hydroxy-3-methyl-2-oxobutanoic acid + NADPH + H+ (R04440, EC 1.1.1.86). Catalysed by ketol-acid reductoisomerase: RORB6_17990.
Alternative to steps 2-3: (S)-2-Acetolactate => (R)-2,3-Dihydroxy-3-methylbutanoate. (R)-2,3-Dihydroxy-3-methylbutanoate + NADP+ <=> (S)-2-Acetolactate + NADPH + H+ (R04439, EC 1.1.1.86). Catalysed by ketol-acid reductoisomerase: RORB6_17990.
Step 4: (R)-2,3-Dihydroxy-3-methylbutanoate => 3-Methyl-2-oxobutanoic acid. (R)-2,3-Dihydroxy-3-methylbutanoate <=> 3-Methyl-2-oxobutanoic acid + H2O (R04441, EC 4.2.1.9). Catalysed by dihydroxy-acid dehydratase: RORB6_18005.
Step 5: 3-Methyl-2-oxobutanoic acid => L-Valine. L-Valine + 2-Oxoglutarate <=> 3-Methyl-2-oxobutanoic acid + L-Glutamate (R01214, EC 2.6.1.42). Catalysed by branched-chain amino acid aminotransferase: RORB6_18010.
Step 6: New starting compound: 2-Oxobutanoate => (S)-2-Aceto-2-hydroxybutanoate. Pyruvate + 2-Oxobutanoate <=> (S)-2-Aceto-2-hydroxybutanoate + CO2 (R08648, EC 2.2.1.6). Catalysed by acetolactate synthase I/II/III large subunit: RORB6_04585, RORB6_14830, RORB6_18020, RORB6_18875, RORB6_22715; acetolactate synthase I/III small subunit: ilvH, RORB6_18880; acetolactate synthase II small subunit: ilvM.
Step 7: (S)-2-Aceto-2-hydroxybutanoate <=> (R)-3-Hydroxy-3-methyl-2-oxopentanoate (R05069, EC 1.1.1.86). Catalysed by ketol-acid reductoisomerase: RORB6_17990.
Step 8: (R)-3-Hydroxy-3-methyl-2-oxopentanoate <=> (R)-2,3-Dihydroxy-3-methylpentanoate. (R)-2,3-Dihydroxy-3-methylpentanoate + NADP+ <=> (R)-3-Hydroxy-3-methyl-2-oxopentanoate + NADPH + H+ (R05068, EC 1.1.1.86). Catalysed by ketol-acid reductoisomerase: RORB6_17990.
Step 9: (R)-2,3-Dihydroxy-3-methylpentanoate => (S)-3-Methyl-2-oxopentanoic acid. (R)-2,3-Dihydroxy-3-methylpentanoate <=> (S)-3-Methyl-2-oxopentanoic acid + H2O (R05070, EC 4.2.1.9). Catalysed by dihydroxy-acid dehydratase: RORB6_18005.
Step 10: (S)-3-Methyl-2-oxopentanoic acid => L-Isoleucine. L-Isoleucine + 2-Oxoglutarate <=> (S)-3-Methyl-2-oxopentanoic acid + L-Glutamate (R02199, EC 2.6.1.42). Catalysed by branched-chain amino acid aminotransferase: RORB6_18010.

Reaction sequence 2:
Step 1: 3-Methyl-2-oxobutanoic acid + Acetyl-CoA => alpha-Isopropylmalate. alpha-Isopropylmalate + CoA <=> Acetyl-CoA + 3-Methyl-2-oxobutanoic acid + H2O (R01213, EC 2.3.3.13). Catalysed by 2-isopropylmalate synthase: RORB6_14840, RORB6_24130.
Step 2: alpha-Isopropylmalate <=> (2R,3S)-3-Isopropylmalate. alpha-Isopropylmalate <=> 2-Isopropylmaleate + H2O (R03968, EC 4.2.1.33). Catalysed by 3-isopropylmalate/(R)-2-methylmalate dehydratase large subunit: RORB6_14850; 3-isopropylmalate/(R)-2-methylmalate dehydratase small subunit: leuD (RORB6_14855). Then: (2R,3S)-3-Isopropylmalate <=> 2-Isopropylmaleate + H2O (R04001, EC 4.2.1.33). Catalysed by 3-isopropylmalate/(R)-2-methylmalate dehydratase large subunit: RORB6_14850; 3-isopropylmalate/(R)-2-methylmalate dehydratase small subunit: leuD.
Step 3: (2R,3S)-3-Isopropylmalate => 4-Methyl-2-oxopentanoate. (2R,3S)-3-Isopropylmalate + NAD+ <=> (2S)-2-Isopropyl-3-oxosuccinate + NADH + H+ (R04426, EC 1.1.1.85). Catalysed by 3-isopropylmalate dehydrogenase: RORB6_14845. Then: 4-Methyl-2-oxopentanoate + CO2 <=> (2S)-2-Isopropyl-3-oxosuccinate (R01652). Non-enzymatic.

Reaction sequence 3 (genes listed for only part of it):
Step 1: Pyruvate => (R)-2-Methylmalate. Reaction R07399. No gene is listed for this step.
Step 2: (R)-2-Methylmalate => 2-Methylmaleate. (R)-2-Methylmalate <=> 2-Methylmaleate + H2O (R03896, EC 4.2.1.35). Catalysed by 3-isopropylmalate/(R)-2-methylmalate dehydratase large subunit: RORB6_14850; 3-isopropylmalate/(R)-2-methylmalate dehydratase small subunit: leuD.
Step 3: 2-Methylmaleate => D-erythro-3-Methylmalate. 2-Methylmaleate + H2O <=> D-erythro-3-Methylmalate (R03898, EC 4.2.1.35). Catalysed by 3-isopropylmalate/(R)-2-methylmalate dehydratase large subunit: RORB6_14850; 3-isopropylmalate/(R)-2-methylmalate dehydratase small subunit: leuD.
Step 4: D-erythro-3-Methylmalate => 2-Oxobutanoate. 2-Oxobutanoate + CO2 + NADH + H+ <=> D-erythro-3-Methylmalate + NAD+ (R00994, EC 1.1.1.85). Catalysed by 3-isopropylmalate dehydrogenase: RORB6_14845.

Further reactions:
L-Threonine => 2-Oxobutanoate. L-Threonine <=> 2-Oxobutanoate + Ammonia (R00996, EC 4.3.1.19). Catalysed by threonine dehydratase: RORB6_03465, RORB6_07780, RORB6_18000.
3-Methyl-2-oxobutanoic acid <=> L-Valine. L-Valine + Pyruvate <=> 3-Methyl-2-oxobutanoic acid + L-Alanine (R01215, EC 2.6.1.66). Catalysed by valine--pyruvate aminotransferase: avtA (RORB6_19655); alanine-synthesizing transaminase: RORB6_01115.
L-Leucine <=> 4-Methyl-2-oxopentanoate. L-Leucine + 2-Oxoglutarate <=> 4-Methyl-2-oxopentanoate + L-Glutamate (R01090, EC 2.6.1.42). Catalysed by branched-chain amino acid aminotransferase: RORB6_18010.

Compounds on the reference map, across all species:
Pyruvate; Acetyl-CoA; 2-Oxobutanoate; L-Leucine; 3-Methyl-2-oxobutanoic acid; L-Valine; L-Threonine; 4-Methyl-2-oxopentanoate; L-Isoleucine; (S)-3-Methyl-2-oxopentanoic acid; 2-Methylmaleate; alpha-Isopropylmalate; (R)-2-Methylmalate; 2-Isopropylmaleate; 3-Hydroxy-3-methyl-2-oxobutanoic acid; (2S)-2-Isopropyl-3-oxosuccinate; (R)-2,3-Dihydroxy-3-methylbutanoate; (2R,3S)-3-Isopropylmalate; (S)-2-Aceto-2-hydroxybutanoate; (R)-2,3-Dihydroxy-3-methylpentanoate; (S)-2-Acetolactate; D-erythro-3-Methylmalate; (R)-3-Hydroxy-3-methyl-2-oxopentanoate

The pathway described above: Valine, leucine and isoleucine biosynthesis - Klebsiella ornithinolytica B6
KEGG pathway ror00290
Class: Metabolism > Amino acid metabolism

Modules complete in this genome:
Valine/isoleucine biosynthesis, pyruvate => valine / 2-oxobutanoate => isoleucine (M00019)
Isoleucine biosynthesis, threonine => 2-oxobutanoate => isoleucine (M00570)
Leucine biosynthesis, 2-oxoisovalerate => 2-oxoisocaproate (M00432)

Related pathways:
Glycine, serine and threonine metabolism; Valine, leucine and isoleucine degradation; Pyruvate metabolism
